formaldehyde assimilation III (dihydroxyacetone cycle) in an organism or community that the file does not name
Subsystem of output_orthofinder_from_CFT073 (PaulineGHG/aucomana), a genome-scale metabolic model of an organism or community that the file does not name. It holds 10 reactions and 14 genes.

- β-D-fructose 1,6-bisphosphate <=> glycerone phosphate + D-glyceraldehyde 3-phosphate in the cytosol. Fructose-bisphosphate aldolase class II, encoded by (EC042_3134) or (EC042_2329).
- D-glyceraldehyde 3-phosphate <=> glycerone phosphate in the cytosol. Triosephosphate isomerase, encoded by EC042_4293.
- D-sedoheptulose 7-phosphate + D-glyceraldehyde 3-phosphate <=> D-ribose 5-phosphate + D-xylulose 5-phosphate in the cytosol. Transketolase 1, encoded by (EC042_2664) or (EC042_3144) or (EC042_2664).
- D-ribose 5-phosphate <=> D-ribulose 5-phosphate in the cytosol. Ribose 5-phosphate isomerase A, encoded by (EC042_3124) or (EC042_4457).
- D-ribulose 5-phosphate <=> D-xylulose 5-phosphate in the cytosol. Ribulose-phosphate 3-epimerase, encoded by EC042_3647.
- D-erythrose 4-phosphate + D-xylulose 5-phosphate <=> β-D-fructofuranose 6-phosphate + D-glyceraldehyde 3-phosphate in the cytosol. Transketolase 1, encoded by (EC042_2664) or (EC042_3144) or (EC042_2664).
- D-sedoheptulose 7-phosphate + D-glyceraldehyde 3-phosphate <=> β-D-fructofuranose 6-phosphate + D-erythrose 4-phosphate in the cytosol. Transaldolase B, encoded by (EC042_0009) or (EC042_2663).
- D-glyceraldehyde 3-phosphate + phosphate + NAD+ <=> H+ + 3-phospho-D-glyceroyl phosphate + NADH in the cytosol. Glyceraldehyde 3-phosphate dehydrogenase A, encoded by (EC042_1547) or (EC042_1945).
- 3-phospho-D-glycerate + ATP <=> 3-phospho-D-glyceroyl phosphate + ADP in the cytosol. Phosphoglycerate kinase, encoded by EC042_3135.
- β-D-fructose 1,6-bisphosphate + H2O => phosphate + β-D-fructofuranose 6-phosphate in the cytosol. Fructose-1,6-bisphosphatase, encoded by EC042_4710.